# Tyrosine metabolism - Listeria monocytogenes J1-220 (serotype 4b)
KEGG pathway lmoz00350
Organism: Listeria monocytogenes J1-220 (serotype 4b) (Prokaryotes > Bacteria > Bacilli > Listeria)
The steps and any description are KEGG's general ones. This genome's genes are matched to them by orthology.
Only part of this genome's gene assignments is listed here.
Class: Metabolism > Amino acid metabolism

## Reactions
* L-Tyrosine <=> 3-(4-Hydroxyphenyl)pyruvate. L-Tyrosine + 2-Oxoglutarate <=> 3-(4-Hydroxyphenyl)pyruvate + L-Glutamate (R00734, EC 2.6.1.1, 2.6.1.9). Catalysed by aspartate aminotransferase: LM1816_11702; histidinol-phosphate aminotransferase: hisC (LM1816_11852).
* Succinate semialdehyde => Succinate. Succinate semialdehyde + NAD+ + H2O <=> Succinate + NADH + H+ (R00713, EC 1.2.1.16). Catalysed by succinate-semialdehyde dehydrogenase / glutarate-semialdehyde dehydrogenase: LM1816_11112.
* Succinate semialdehyde => Succinate. Succinate semialdehyde + NADP+ + H2O <=> Succinate + NADPH + H+ (R00714, EC 1.2.1.16, 1.2.1.79). Catalysed by succinate-semialdehyde dehydrogenase / glutarate-semialdehyde dehydrogenase: LM1816_11112.
* 3,4-Dihydroxyphenylethyleneglycol <=> 3,4-Dihydroxymandelaldehyde. 3,4-Dihydroxyphenylethyleneglycol + NAD+ <=> 3,4-Dihydroxymandelaldehyde + NADH + H+ (R04880, EC 1.1.1.1). Catalysed by acetaldehyde dehydrogenase / alcohol dehydrogenase: adhE (LM1816_17620).
